Valine, leucine, and isoleucine metabolism in Enterococcus faecalis B1618
Subsystem of AGORA2 Enterococcus faecalis B1618, a genome-scale metabolic model of Enterococcus faecalis B1618, version 2.01. It holds 14 reactions and 7 genes.

reaction | equation | compartment | EC | gene rule | PMID
2MEBCOADH: (S)-2-methylbutanoyl-CoA:enzyme N6-(dihydrolipoyl)lysine S-(2-methylbutanoyl)transferase | 2-methylbutanoyl-CoA(4-) + dihydrolipoamide ⇌ S-(2-Methylbutanoyl)-dihydrolipoamide + CoA | cytosol | 2.3.1.168 | S9A_RS12175 | -
3MEBCOADH: 3-methylbutanoyl-CoA:enzyme N6-(dihydrolipoyl)lysine | dihydrolipoamide + Isovaleryl-CoA ⇌ S-(2-Methylbutanoyl)-dihydrolipoamide + CoA | cytosol | 2.3.1.168 | S9A_RS12175 | -
LPAMMBT2 | 2-Methyl-1-hydroxybutyl-TPP + lipoamide ⇌ S-(2-Methylbutanoyl)-dihydrolipoamide + Thiamine diphosphate | cytosol | 1.2.4.4 | S9A_RS12180 and S9A_RS12185 | -
3MOBDC2: Branched-chain alpha-keto acid dehydrogenase, E1 component, beta subunit (EC 1.2.4.4) | 3-methyl-2-oxobutanoate + H+ + Thiamine diphosphate → 2-Methyl-1-hydroxypropyl-TPP + CO2 | cytosol | 1.2.4.4 | S9A_RS12185 and S9A_RS12180 | -
LPAMMPT | 2-Methyl-1-hydroxypropyl-TPP + lipoamide ⇌ S-(2-Methylpropanoyl)-dihydrolipoamide + Thiamine diphosphate | cytosol | 1.2.4.4 | S9A_RS12185 and S9A_RS12180 | -
DHLCOALT: 2-methylpropanoyl-coa[c]:enzyme N6-(dihydrolipoyl)lysine | dihydrolipoamide + isobutyryl-CoA(4-) ⇌ S-(2-Methylpropanoyl)-dihydrolipoamide + CoA | cytosol | 2.3.1.168 | S9A_RS12175 | -
3MOPDC2: 3 methyl 2 oxopentanoate decarboxylase | 3-methyl-2-oxopentanoate + H+ + Thiamine diphosphate → 2-Methyl-1-hydroxybutyl-TPP + CO2 | cytosol | 1.2.4.4 | S9A_RS12180 and S9A_RS12185 | -
4MOPDC2: 4-methyl-2-oxopentanoate decarboxylase | 4-methyl-2-oxopentanoate + H+ + Thiamine diphosphate → 3-Methyl-1-hydroxybutyl-TPP + CO2 | cytosol | 1.2.4.4 | S9A_RS12180 and S9A_RS12185 | -
LPAMMBT | 3-Methyl-1-hydroxybutyl-TPP + lipoamide ⇌ S-(3-Methylbutanoyl)-dihydrolipoamide + Thiamine diphosphate | cytosol | 1.2.4.4 | S9A_RS12180 and S9A_RS12185 | -
ACLS_a: pyruvatethiamin diphosphate acetaldehydetransferase | H+ + Pyruvate + Thiamine diphosphate → CO2 + Hydroxy ethyl Thiamin diphosphate | cytosol | 2.2.1.6 | S9A_RS10035 or (S9A_RS10730 and S9A_RS10725) | -
LPAMS: Lipoamide synthase | S-Acetyldihydrolipoamide + Thiamine diphosphate → Hydroxy ethyl Thiamin diphosphate + lipoamide | cytosol | 1.2.4.1 | S9A_RS10725 and S9A_RS10730 | -
ILETA: Isoleucine Transaminase | 2-Oxoglutarate + L-isoleucine ⇌ 3-methyl-2-oxopentanoate + L-glutamate | cytosol | 2.6.1.42 | 1157346.3.1731_18.peg | -
LEUTA: Leucine Transaminase | 2-Oxoglutarate + L-leucine ⇌ 4-methyl-2-oxopentanoate + L-glutamate | cytosol | 2.6.1.42, 2.6.1.6, 2.6.1.67 | 1157346.3.1731_18.peg | -
VALTA: Valine Transaminase | 2-Oxoglutarate + L-valine ⇌ 3-methyl-2-oxobutanoate + L-glutamate | cytosol | 2.6.1.42, 2.6.1.6 | 1157346.3.1731_18.peg | -